A KEGG organism pathway
Organism: Bradyrhizobium sp. BWA-3-5 (Prokaryotes > Bacteria > Alphaproteobacteria > Bradyrhizobium)
Genes are placed on KEGG's reference pathway by orthology. The organism may not use every step.
Only part of this genome's gene assignments is listed here.

Genes:
  ligA (RX331_08150): DNA ligase (NAD+) [K01972; EC 6.5.1.2]
  polA (RX331_36260): DNA polymerase I [K02335; EC 2.7.7.7]
  uvrB (RX331_06575): excinuclease ABC subunit B [K03702]

The pathway described above: Nucleotide excision repair - Bradyrhizobium sp. BWA-3-5
KEGG pathway brab03420
Class: Genetic Information Processing > Replication and repair
